A KEGG organism pathway
Organism: Nymphaea colorata (blue-petal water lily) (Eukaryotes > Plants > Basal angiosperms > Water-lily family) (part 6 of 12)
Projected from a reference pathway through KEGG orthologs, so not all of it need apply to this organism.

## Reaction sequence 94 (genes listed for only part of it)
1) Malonyl-[acyl-carrier protein] <=> Malonyl-[acp] methyl ester. Reaction R09543. No gene is listed for this step.
2) Malonyl-[acp] methyl ester <=> 3-Ketoglutaryl-[acp] methyl ester. Malonyl-[acp] methyl ester + Malonyl-[acyl-carrier protein] <=> 3-Ketoglutaryl-[acp] methyl ester + CO2 + Acyl-carrier protein (R10115, EC 2.3.1.179). Catalysed by 3-oxoacyl-[acyl-carrier-protein] synthase II: 116254578, 116255539, 116261298, 116263809, 116264262.
3) 3-Ketoglutaryl-[acp] methyl ester <=> 3-Hydroxyglutaryl-[acp] methyl ester. 3-Ketoglutaryl-[acp] methyl ester + NADPH + H+ <=> 3-Hydroxyglutaryl-[acp] methyl ester + NADP+ (R10116, EC 1.1.1.100). Catalysed by 3-oxoacyl-[acyl-carrier protein] reductase: 116246952, 116247867, 116264358.
4) 3-Hydroxyglutaryl-[acp] methyl ester <=> Enoylglutaryl-[acp] methyl ester. 3-Hydroxyglutaryl-[acp] methyl ester <=> Enoylglutaryl-[acp] methyl ester + H2O (R10117, EC 4.2.1.59). Catalysed by 3-hydroxyacyl-[acyl-carrier-protein] dehydratase: 116259030.
5) Enoylglutaryl-[acp] methyl ester <=> Glutaryl-[acp] methyl ester. Enoylglutaryl-[acp] methyl ester + NADPH + H+ <=> Glutaryl-[acp] methyl ester + NADP+ (R10118, EC 1.3.1.10). Catalysed by enoyl-[acyl-carrier protein] reductase I: 116256870, 116261443.
6) Glutaryl-[acp] methyl ester <=> 3-Ketopimeloyl-[acp] methyl ester. Glutaryl-[acp] methyl ester + Malonyl-[acyl-carrier protein] <=> 3-Ketopimeloyl-[acp] methyl ester + CO2 + Acyl-carrier protein (R10119, EC 2.3.1.179). Catalysed by 3-oxoacyl-[acyl-carrier-protein] synthase II: 116254578, 116255539, 116261298, 116263809, 116264262.
7) 3-Ketopimeloyl-[acp] methyl ester <=> 3-Hydroxypimeloyl-[acp] methyl ester. 3-Ketopimeloyl-[acp] methyl ester + NADPH + H+ <=> 3-Hydroxypimeloyl-[acp] methyl ester + NADP+ (R10120, EC 1.1.1.100). Catalysed by 3-oxoacyl-[acyl-carrier protein] reductase: 116246952, 116247867, 116264358.
8) 3-Hydroxypimeloyl-[acp] methyl ester <=> Enoylpimeloyl-[acp] methyl ester. 3-Hydroxypimeloyl-[acp] methyl ester <=> Enoylpimeloyl-[acp] methyl ester + H2O (R10121, EC 4.2.1.59). Catalysed by 3-hydroxyacyl-[acyl-carrier-protein] dehydratase: 116259030.
9) Enoylpimeloyl-[acp] methyl ester <=> Pimeloyl-[acyl-carrier protein] methyl ester. Enoylpimeloyl-[acp] methyl ester + NADPH + H+ <=> Pimeloyl-[acyl-carrier protein] methyl ester + NADP+ (R10122, EC 1.3.1.10). Catalysed by enoyl-[acyl-carrier protein] reductase I: 116256870, 116261443.
10) Pimeloyl-[acyl-carrier protein] methyl ester <=> Pimeloyl-[acyl-carrier protein]. Reaction R09725. No gene is listed for this step.

## Reaction sequence 95 (genes listed for only part of it)
1) L-Glutamyl-tRNA(Glu) <=> (S)-4-Amino-5-oxopentanoate. Reaction R04109 (116251353, 116253667), as in step 2 of reaction sequence 18.
2) (S)-4-Amino-5-oxopentanoate <=> 5-Aminolevulinate. Reaction R02272 (116258102), as in step 3 of reaction sequence 18.
3) 5-Aminolevulinate <=> Porphobilinogen. Reaction R00036 (116250542), as in step 4 of reaction sequence 18.
4) Porphobilinogen <=> Hydroxymethylbilane. Reaction R00084 (116264846, 116267607), as in step 5 of reaction sequence 18.
5) Hydroxymethylbilane <=> Uroporphyrinogen III. Reaction R03165 (116263330), as in step 6 of reaction sequence 18.
6) Uroporphyrinogen III <=> Coproporphyrinogen III. Reaction R03197 (116249010, 116267087), as in step 7 of reaction sequence 18.
7) Coproporphyrinogen III <=> Coproporphyrin III. Coproporphyrinogen III + 3 Oxygen <=> Coproporphyrin III + 3 Hydrogen peroxide (R04178, EC 1.3.3.15). Catalysed by protoporphyrinogen/coproporphyrinogen III oxidase: 116250994, 116263173.
8) Coproporphyrin III <=> Fe-coproporphyrin III. Fe-coproporphyrin III + 2 H+ <=> Coproporphyrin III + Fe2+ (R11329, EC 4.99.1.9). Catalysed by protoporphyrin/coproporphyrin ferrochelatase: 116256195, 116258997.
9) Fe-coproporphyrin III <=> Heme. Reaction R11522. No gene is listed for this step.

## Reaction sequence 96 (genes listed for only part of it)
1) UDP-N-acetyl-alpha-D-glucosamine <=> UDP-3-O-(3-hydroxytetradecanoyl)-N-acetylglucosamine. (3R)-3-Hydroxytetradecanoyl-[acyl-carrier protein] + UDP-N-acetyl-alpha-D-glucosamine <=> Acyl-carrier protein + UDP-3-O-(3-hydroxytetradecanoyl)-N-acetylglucosamine (R04567, EC 2.3.1.129). Catalysed by UDP-N-acetylglucosamine acyltransferase: 116255611.
2) UDP-3-O-(3-hydroxytetradecanoyl)-N-acetylglucosamine <=> UDP-3-O-(3-hydroxytetradecanoyl)-D-glucosamine. UDP-3-O-(3-hydroxytetradecanoyl)-N-acetylglucosamine + H2O <=> UDP-3-O-(3-hydroxytetradecanoyl)-D-glucosamine + Acetate (R04587, EC 3.5.1.108). Catalysed by UDP-3-O-[3-hydroxymyristoyl] N-acetylglucosamine deacetylase: 116262336, 116267907.
3) UDP-3-O-(3-hydroxytetradecanoyl)-D-glucosamine <=> UDP-2,3-bis(3-hydroxytetradecanoyl)glucosamine. UDP-3-O-(3-hydroxytetradecanoyl)-D-glucosamine + (3R)-3-Hydroxytetradecanoyl-[acyl-carrier protein] <=> UDP-2,3-bis(3-hydroxytetradecanoyl)glucosamine + Acyl-carrier protein (R04550, EC 2.3.1.191). Catalysed by UDP-3-O-[3-hydroxymyristoyl] glucosamine N-acyltransferase: 116257027.
4) UDP-2,3-bis(3-hydroxytetradecanoyl)glucosamine <=> Lipid X. Reaction R04549. No gene is listed for this step.
5) UDP-2,3-bis(3-hydroxytetradecanoyl)glucosamine + Lipid X <=> Lipid A disaccharide. UDP-2,3-bis(3-hydroxytetradecanoyl)glucosamine + Lipid X <=> UDP + Lipid A disaccharide (R04606, EC 2.4.1.182). Catalysed by lipid-A-disaccharide synthase: 116246116.
6) Lipid A disaccharide <=> 2,3,2'3'-Tetrakis(3-hydroxytetradecanoyl)-D-glucosaminyl-1,6-beta-D-glucosamine 1,4'-bisphosphate. ATP + Lipid A disaccharide <=> ADP + 2,3,2'3'-Tetrakis(3-hydroxytetradecanoyl)-D-glucosaminyl-1,6-beta-D-glucosamine 1,4'-bisphosphate (R04657, EC 2.7.1.130). Catalysed by tetraacyldisaccharide 4'-kinase: 116247027.
7) 2,3,2'3'-Tetrakis(3-hydroxytetradecanoyl)-D-glucosaminyl-1,6-beta-D-glucosamine 1,4'-bisphosphate <=> 3-Deoxy-D-manno-octulosonyl-lipid IV(A). 2,3,2'3'-Tetrakis(3-hydroxytetradecanoyl)-D-glucosaminyl-1,6-beta-D-glucosamine 1,4'-bisphosphate + CMP-3-deoxy-D-manno-octulosonate <=> 3-Deoxy-D-manno-octulosonyl-lipid IV(A) + CMP (R04658, EC 2.4.99.12). Catalysed by 3-deoxy-D-manno-octulosonic-acid transferase: 116264329.
8) 3-Deoxy-D-manno-octulosonyl-lipid IV(A) <=> KDO2-lipid IVA. 3-Deoxy-D-manno-octulosonyl-lipid IV(A) + CMP-3-deoxy-D-manno-octulosonate <=> KDO2-lipid IVA + CMP (R05074, EC 2.4.99.13). Catalysed by 3-deoxy-D-manno-octulosonic-acid transferase: 116264329.
9) KDO2-lipid IVA <=> Lauroyl-KDO2-lipid IV(A). Reaction R05146. No gene is listed for this step.
10) Lauroyl-KDO2-lipid IV(A) <=> KDO2-lipid A. Reaction R05075. No gene is listed for this step.

## Reaction sequence 97 (genes listed for only part of it)
1) L-Glutamyl-tRNA(Glu) <=> (S)-4-Amino-5-oxopentanoate. Reaction R04109 (116251353, 116253667), as in step 2 of reaction sequence 18.
2) (S)-4-Amino-5-oxopentanoate <=> 5-Aminolevulinate. Reaction R02272 (116258102), as in step 3 of reaction sequence 18.
3) 5-Aminolevulinate <=> Porphobilinogen. Reaction R00036 (116250542), as in step 4 of reaction sequence 18.
4) Porphobilinogen <=> Hydroxymethylbilane. Reaction R00084 (116264846, 116267607), as in step 5 of reaction sequence 18.
5) Hydroxymethylbilane <=> Uroporphyrinogen III. Reaction R03165 (116263330), as in step 6 of reaction sequence 18.
6) Uroporphyrinogen III <=> Precorrin 2. 2 S-Adenosyl-L-methionine + Uroporphyrinogen III <=> 2 S-Adenosyl-L-homocysteine + Precorrin 2 (R03194, EC 2.1.1.107). Catalysed by uroporphyrin-III C-methyltransferase: 116248510.
7) Precorrin 2 <=> Sirohydrochlorin. Reaction R03947. No gene is listed for this step.
8) Sirohydrochlorin <=> Siroheme. Siroheme + 2 H+ <=> Fe2+ + Sirohydrochlorin (R02864, EC 4.99.1.4). Catalysed by sirohydrochlorin ferrochelatase: 116264450.

## Reaction sequence 98 (genes listed for only part of it)
1) AMP <=> IMP. AMP + H2O <=> IMP + Ammonia (R00181, EC 3.5.4.6). Catalysed by AMP deaminase: 116245942, 116254316.
2) IMP <=> Inosine. IMP + H2O <=> Inosine + Orthophosphate (R01126, EC 3.1.3.5). Catalysed by 5'/3'-nucleotidase: 116246035, 116248273, 116256150.
3) From the substrate of step 1: AMP <=> Adenosine. AMP + H2O <=> Adenosine + Orthophosphate (R00183, EC 3.1.3.5). Catalysed by 5'/3'-nucleotidase: 116246035, 116248273, 116256150.
4) Adenosine <=> Inosine. Reaction R01560. No gene is listed for this step.
5) Inosine <=> Hypoxanthine. Reaction R01863. No gene is listed for this step.
6) Hypoxanthine <=> Xanthine. Hypoxanthine + NAD+ + H2O <=> Xanthine + NADH + H+ (R01768, EC 1.17.1.4). Catalysed by xanthine dehydrogenase/oxidase: 116255762. Alternatively: Hypoxanthine + Oxygen + H2O <=> Xanthine + Hydrogen peroxide (R01769, EC 1.17.3.2). Catalysed by xanthine dehydrogenase/oxidase: 116255762.
7) Xanthine <=> Urate. Xanthine + NAD+ + H2O <=> Urate + NADH + H+ (R02103, EC 1.17.1.4). Catalysed by xanthine dehydrogenase/oxidase: 116255762. Alternatively: Xanthine + H2O + Oxygen <=> Urate + Hydrogen peroxide (R02107, EC 1.17.3.2). Catalysed by xanthine dehydrogenase/oxidase: 116255762.

## Reaction sequence 99 (genes listed for only part of it)
1) 4-Hydroxybenzoate + all-trans-Polyprenyl diphosphate <=> 4-Hydroxy-3-polyprenylbenzoate. all-trans-Polyprenyl diphosphate + 4-Hydroxybenzoate <=> 4-Hydroxy-3-polyprenylbenzoate + Diphosphate (R05000, EC 2.5.1.39). Catalysed by 4-hydroxybenzoate polyprenyltransferase: 116247473, 116247474, 116248565, 116249121.
2) 4-Hydroxy-3-polyprenylbenzoate <=> 3,4-Dihydroxy-5-polyprenylbenzoate. 4-Hydroxy-3-polyprenylbenzoate + 2 Reduced [2Fe-2S] ferredoxin + Oxygen + 2 H+ <=> 3,4-Dihydroxy-5-polyprenylbenzoate + 2 Oxidized [2Fe-2S] ferredoxin + H2O (R08770, EC 1.14.15.45). Catalysed by 4-hydroxy-3-polyprenylbenzoate 5-hydroxylase / 2-methoxy-6-polyprenylphenol 4-hydroxylase: 116252065.
3) 3,4-Dihydroxy-5-polyprenylbenzoate <=> 3-Methoxy-4-hydroxy-5-polyprenylbenzoate. 3,4-Dihydroxy-5-polyprenylbenzoate + S-Adenosyl-L-methionine <=> 3-Methoxy-4-hydroxy-5-polyprenylbenzoate + S-Adenosyl-L-homocysteine (R08771, EC 2.1.1.114). Catalysed by polyprenyldihydroxybenzoate methyltransferase / 3-demethylubiquinol 3-O-methyltransferase: 116247904.
4) 3-Methoxy-4-hydroxy-5-polyprenylbenzoate <=> 2-Polyprenyl-6-methoxyphenol. 3-Methoxy-4-hydroxy-5-polyprenylbenzoate <=> 2-Polyprenyl-6-methoxyphenol + CO2 (R08772, EC 4.1.1.130). Catalysed by 4-hydroxy-3-methoxy-5-polyprenylbenzoate decarboxylase: 116267803.
5) 2-Polyprenyl-6-methoxyphenol <=> 2-Methoxy-6-all-trans-polyprenyl-1,4-benzoquinol. 2-Polyprenyl-6-methoxyphenol + 2 Reduced [2Fe-2S] ferredoxin + Oxygen + 2 H+ <=> 2-Methoxy-6-all-trans-polyprenyl-1,4-benzoquinol + 2 Oxidized [2Fe-2S] ferredoxin + H2O (R13426, EC 1.14.15.46). Catalysed by 4-hydroxy-3-polyprenylbenzoate 5-hydroxylase / 2-methoxy-6-polyprenylphenol 4-hydroxylase: 116252065.
6) 2-Methoxy-6-all-trans-polyprenyl-1,4-benzoquinol <=> 5-Methoxy-2-methyl-3-(all-trans-polyprenyl)benzene-1,4-diol. S-Adenosyl-L-methionine + 2-Methoxy-6-all-trans-polyprenyl-1,4-benzoquinol <=> S-Adenosyl-L-homocysteine + 5-Methoxy-2-methyl-3-(all-trans-polyprenyl)benzene-1,4-diol (R09737, EC 2.1.1.201). Catalysed by 2-methoxy-6-polyprenyl-1,4-benzoquinol methylase: 116261944.
7) 5-Methoxy-2-methyl-3-(all-trans-polyprenyl)benzene-1,4-diol => 2-Polyprenyl-3-methyl-6-methoxy-1,4-benzoquinone. Reaction R13456. No gene is listed for this step.
8) 2-Polyprenyl-3-methyl-6-methoxy-1,4-benzoquinone <=> 2-Polyprenyl-3-methyl-5-hydroxy-6-methoxy-1,4-benzoquinone. Reaction R13408. No gene is listed for this step.
9) 2-Polyprenyl-3-methyl-5-hydroxy-6-methoxy-1,4-benzoquinone <=> Ubiquinone. 2-Polyprenyl-3-methyl-5-hydroxy-6-methoxy-1,4-benzoquinone + S-Adenosyl-L-methionine <=> Ubiquinone + S-Adenosyl-L-homocysteine (R08781, EC 2.1.1.64). Catalysed by polyprenyldihydroxybenzoate methyltransferase / 3-demethylubiquinol 3-O-methyltransferase: 116247904.

## Reaction sequence 100
1) Propanoyl-CoA <=> Propenoyl-CoA. Propanoyl-CoA + Oxygen <=> Propenoyl-CoA + Hydrogen peroxide (R12356, EC 1.3.3.6). Catalysed by acyl-CoA oxidase: 116244843, 116245310, 116252729, 116252984, 116259252.
2) Propenoyl-CoA <=> 3-Hydroxypropionyl-CoA. 3-Hydroxypropionyl-CoA <=> Propenoyl-CoA + H2O (R03045, EC 4.2.1.17). Catalysed by enoyl-CoA hydratase: 116263230.
3) 3-Hydroxypropionyl-CoA <=> 3-Hydroxypropanoate. 3-Hydroxypropanoate + CoA <=> 3-Hydroxypropionyl-CoA + H2O (R03158, EC 3.1.2.4). Catalysed by 3-hydroxyisobutyryl-CoA hydrolase: 116245810, 116252094, 116264941, 116266291.
4) 3-Hydroxypropanoate <=> 3-Oxopropanoate. 3-Hydroxypropanoate + NAD+ <=> 3-Oxopropanoate + NADH + H+ (R01608, EC 1.1.1.59). Catalysed by 3-hydroxyisobutyrate/3-hydroxypropionate dehydrogenase: 116267445.
5) 3-Oxopropanoate <=> Acetyl-CoA. 3-Oxopropanoate + CoA + NAD+ <=> Acetyl-CoA + CO2 + NADH + H+ (R00705, EC 1.2.1.18, 1.2.1.27). Catalysed by malonate-semialdehyde dehydrogenase (acetylating) / methylmalonate-semialdehyde dehydrogenase: 116261248. Alternatively: 3-Oxopropanoate + CoA + NADP+ <=> Acetyl-CoA + CO2 + NADPH + H+ (R00706, EC 1.2.1.18). Catalysed by malonate-semialdehyde dehydrogenase (acetylating) / methylmalonate-semialdehyde dehydrogenase: 116261248.

## Reaction sequence 101 (genes listed for only part of it)
1) Xanthine <=> Urate. Reaction R02103 (116255762), as in step 7 of reaction sequence 98. Alternatively: Reaction R02107 (116255762), as in step 7 of reaction sequence 98.
2) Urate <=> 5-Hydroxyisourate. Urate + Oxygen + H2O <=> 5-Hydroxyisourate + Hydrogen peroxide (R02106, EC 1.7.3.3). Catalysed by urate oxidase: 116252767.
3) 5-Hydroxyisourate <=> 5-Hydroxy-2-oxo-4-ureido-2,5-dihydro-1H-imidazole-5-carboxylate. 5-Hydroxyisourate + H2O <=> 5-Hydroxy-2-oxo-4-ureido-2,5-dihydro-1H-imidazole-5-carboxylate (R06601, EC 3.5.2.17). Catalysed by 5-hydroxyisourate hydrolase / 2-oxo-4-hydroxy-4-carboxy-5-ureidoimidazoline decarboxylase: 116252100.
4) 5-Hydroxy-2-oxo-4-ureido-2,5-dihydro-1H-imidazole-5-carboxylate <=> (S)-Allantoin. 5-Hydroxy-2-oxo-4-ureido-2,5-dihydro-1H-imidazole-5-carboxylate <=> (S)-Allantoin + CO2 (R06604, EC 4.1.1.97). Catalysed by 5-hydroxyisourate hydrolase / 2-oxo-4-hydroxy-4-carboxy-5-ureidoimidazoline decarboxylase: 116252100.
5) (S)-Allantoin <=> Allantoate. (S)-Allantoin + H2O <=> Allantoate (R02425, EC 3.5.2.5). Catalysed by allantoinase: 116252712.
6) Allantoate <=> Urea. Reaction R02422. No gene is listed for this step.

## Reaction sequence 102 (genes listed for only part of it)
1) Oxaloacetate + Propanoyl-CoA <=> 2-Methylcitrate. 2-Methylcitrate + CoA <=> Propanoyl-CoA + Oxaloacetate + H2O (R00931, EC 2.3.3.5). Catalysed by 2-methylcitrate synthase: 116245028.
2) 2-Methylcitrate <=> 2-Methyl-trans-aconitate. Reaction R11263. No gene is listed for this step.
3) 2-Methyl-trans-aconitate <=> (Z)-But-2-ene-1,2,3-tricarboxylate. Reaction R11264. No gene is listed for this step.
- Alternative to steps 2-3: 2-Methylcitrate <=> (Z)-But-2-ene-1,2,3-tricarboxylate. 2-Methylcitrate <=> (Z)-But-2-ene-1,2,3-tricarboxylate + H2O (R04424, EC 4.2.1.79). Catalysed by 2-methylcitrate dehydratase: 116268025.
4) (Z)-But-2-ene-1,2,3-tricarboxylate <=> (2S,3R)-3-Hydroxybutane-1,2,3-tricarboxylate. Reaction R04425. No gene is listed for this step.
5) (2S,3R)-3-Hydroxybutane-1,2,3-tricarboxylate <=> Succinate. (2S,3R)-3-Hydroxybutane-1,2,3-tricarboxylate <=> Pyruvate + Succinate (R00409, EC 4.1.3.30). Catalysed by isocitrate/methylisocitrate lyase: 116264190.
6) Succinate <=> Fumarate. Reaction R02164 (116261372, 116247981, 116255995, sdh3, sdh4), as in step 8 of reaction sequence 8.
7) Fumarate <=> (S)-Malate. Reaction R01082 (116245541, 116254604), as in step 9 of reaction sequence 8.
8) (S)-Malate <=> Oxaloacetate. Reaction R00342 (116252090, 116265353, 116265851, 116268374, 116252580, 116256123, 116256781, 116256811, 116261659), as in step 10 of reaction sequence 8.

## Reaction sequence 103 (genes listed for only part of it)
1) Ammonia <=> L-Glutamine. ATP + L-Glutamate + Ammonia <=> ADP + Orthophosphate + L-Glutamine (R00253, EC 6.3.1.2). Catalysed by glutamine synthetase: 116247784, 116248098, 116258929, 116260274, 116260329.
2) L-Glutamine <=> Carbamoyl phosphate. 2 ATP + L-Glutamine + HCO3- + H2O <=> 2 ADP + Orthophosphate + L-Glutamate + Carbamoyl phosphate (R00575, EC 6.3.5.5). Catalysed by carbamoyl-phosphate synthase large subunit: 116254216; carbamoyl-phosphate synthase small subunit: 116253733.
3) Carbamoyl phosphate <=> L-Citrulline. Reaction R01398 (116268365), as in step 1 of reaction sequence 76.
4) L-Citrulline <=> N-(L-Arginino)succinate. Reaction R01954 (116250747), as in step 2 of reaction sequence 76.
5) N-(L-Arginino)succinate <=> L-Arginine. Reaction R01086 (116256285), as in step 3 of reaction sequence 76.
6) L-Arginine <=> CO2 + Ammonia. Reaction R13308. No gene is listed for this step.

## Reaction sequence 104 (genes listed for only part of it)
1) D-Glucose 1-phosphate <=> UDP-glucose. Reaction R00289 (116261202, 116261024, 116262372), as in step 1 of reaction sequence 46.
2) UDP-glucose <=> UDP-glucuronate. Reaction R00286 (116257312, 116257674, 116259028), as in step 1 of reaction sequence 77.
3) UDP-glucuronate <=> beta-D-Glucuronoside. Reaction R01383. No gene is listed for this step.
4) beta-D-Glucuronoside <=> D-Glucuronate. Reaction R01478. No gene is listed for this step.
5) D-Glucuronate <=> L-Gulonate. L-Gulonate + NADP+ <=> D-Glucuronate + NADPH + H+ (R01481, EC 1.1.1.2). Catalysed by alcohol dehydrogenase (NADP+): 116254323, 116255002, 116262933.
6) L-Gulonate <=> L-Gulono-1,4-lactone. Reaction R02933. No gene is listed for this step.
7) L-Gulono-1,4-lactone => Ascorbate. L-Gulono-1,4-lactone + Oxygen <=> L-xylo-Hexulonolactone + Hydrogen peroxide (R03184, EC 1.1.3.8). Catalysed by L-gulonolactone oxidase: 116260054, 116263615, 116263966, 116263991, 116263996, 116264555, 116267246. Then: Ascorbate <=> L-xylo-Hexulonolactone (R00647). Non-enzymatic. Alternatively: L-Gulono-1,4-lactone + Oxygen <=> Ascorbate + Hydrogen peroxide (R10053, EC 1.1.3.8). Catalysed by L-gulonolactone oxidase: 116260054, 116263615, 116263966, 116263991, 116263996, 116264555, 116267246.

## Reaction sequence 105 (genes listed for only part of it)
1) L-Valine <=> 3-Methyl-2-oxobutanoic acid. Reaction R01214 (116251584, 116260472, 116261517), as in step 5 of reaction sequence 12.
2) 3-Methyl-2-oxobutanoic acid <=> 2-Dehydropantoate. 5,10-Methylenetetrahydrofolate + 3-Methyl-2-oxobutanoic acid + H2O <=> Tetrahydrofolate + 2-Dehydropantoate (R01226, EC 2.1.2.11). Catalysed by 3-methyl-2-oxobutanoate hydroxymethyltransferase: 116247319.
3) 2-Dehydropantoate <=> (R)-Pantoate. Reaction R02472. No gene is listed for this step.
4) New starting compound: L-Aspartate <=> beta-Alanine. L-Aspartate <=> beta-Alanine + CO2 (R00489, EC 4.1.1.15). Catalysed by glutamate decarboxylase: 116259045, 116259648, 116262278, 116262541.
5) (R)-Pantoate + beta-Alanine <=> Pantothenate. ATP + (R)-Pantoate + beta-Alanine <=> AMP + Diphosphate + Pantothenate (R02473, EC 6.3.2.1). Catalysed by pantoate--beta-alanine ligase: 116265364.

## Reaction sequence 106 (genes listed for only part of it)
1) Pantothenate <=> D-4'-Phosphopantothenate. Reaction R03018. No gene is listed for this step.
2) D-4'-Phosphopantothenate <=> (R)-4'-Phosphopantothenoyl-L-cysteine. ATP + D-4'-Phosphopantothenate + L-Cysteine <=> AMP + Diphosphate + (R)-4'-Phosphopantothenoyl-L-cysteine (R04230, EC 6.3.2.51). Catalysed by phosphopantothenate---cysteine ligase (ATP): 116258821.
3) (R)-4'-Phosphopantothenoyl-L-cysteine <=> Pantetheine 4'-phosphate. (R)-4'-Phosphopantothenoyl-L-cysteine <=> Pantetheine 4'-phosphate + CO2 (R03269, EC 4.1.1.36). Catalysed by phosphopantothenoylcysteine decarboxylase: 116257007.
4) Pantetheine 4'-phosphate <=> Dephospho-CoA. ATP + Pantetheine 4'-phosphate <=> Diphosphate + Dephospho-CoA (R03035, EC 2.7.7.3). Catalysed by pantetheine-phosphate adenylyltransferase: 116261800.
5) Dephospho-CoA <=> CoA. ATP + Dephospho-CoA <=> ADP + CoA (R00130, EC 2.7.1.24). Catalysed by dephospho-CoA kinase: 116254001.

## Reaction sequence 107 (genes listed for only part of it)
1) (6Z,9Z,12Z,15Z,18Z,21Z)-Tetracosahexaenoyl-CoA => (2E,6Z,9Z,12Z,15Z,18Z,21Z)-Tetracosaheptaenoyl-CoA. (6Z,9Z,12Z,15Z,18Z,21Z)-Tetracosahexaenoyl-CoA + Oxygen <=> (2E,6Z,9Z,12Z,15Z,18Z,21Z)-Tetracosaheptaenoyl-CoA + Hydrogen peroxide (R07934, EC 1.3.3.6). Catalysed by acyl-CoA oxidase: 116244843, 116245310, 116252729, 116252984, 116259252.
2) (2E,6Z,9Z,12Z,15Z,18Z,21Z)-Tetracosaheptaenoyl-CoA => (3R,6Z,9Z,12Z,15Z,18Z,21Z)-3-Hydroxytetracosahexaenoyl-CoA. Reaction R07935. No gene is listed for this step.
3) (3R,6Z,9Z,12Z,15Z,18Z,21Z)-3-Hydroxytetracosahexaenoyl-CoA => (6Z,9Z,12Z,15Z,18Z,21Z)-3-Oxotetracosahexaenoyl-CoA. Reaction R07936. No gene is listed for this step.
4) (6Z,9Z,12Z,15Z,18Z,21Z)-3-Oxotetracosahexaenoyl-CoA => (4Z,7Z,10Z,13Z,16Z,19Z)-Docosahexaenoyl-CoA. (4Z,7Z,10Z,13Z,16Z,19Z)-Docosahexaenoyl-CoA + Acetyl-CoA <=> CoA + (6Z,9Z,12Z,15Z,18Z,21Z)-3-Oxotetracosahexaenoyl-CoA (R07937, EC 2.3.1.16). Catalysed by acetyl-CoA acyltransferase 1: 116245061, 116253541, 116265507.
5) New starting compound: (6Z,9Z,12Z,15Z,18Z)-Tetracosapentaenoyl-CoA => (2E,6Z,9Z,12Z,15Z,18Z)-Tetracosahexaenoyl-CoA. (6Z,9Z,12Z,15Z,18Z)-Tetracosapentaenoyl-CoA + Oxygen <=> (2E,6Z,9Z,12Z,15Z,18Z)-Tetracosahexaenoyl-CoA + Hydrogen peroxide (R07950, EC 1.3.3.6). Catalysed by acyl-CoA oxidase: 116244843, 116245310, 116252729, 116252984, 116259252.
6) (2E,6Z,9Z,12Z,15Z,18Z)-Tetracosahexaenoyl-CoA => (3R,6Z,9Z,12Z,15Z,18Z)-3-Hydroxytetracosapentaenoyl-CoA. Reaction R07951. No gene is listed for this step.
7) (3R,6Z,9Z,12Z,15Z,18Z)-3-Hydroxytetracosapentaenoyl-CoA => (6Z,9Z,12Z,15Z,18Z)-3-Oxotetracosapentaenoyl-CoA. Reaction R07952. No gene is listed for this step.
8) (6Z,9Z,12Z,15Z,18Z)-3-Oxotetracosapentaenoyl-CoA => (4Z,7Z,10Z,13Z,16Z)-Docosapentaenoyl-CoA. (4Z,7Z,10Z,13Z,16Z)-Docosapentaenoyl-CoA + Acetyl-CoA <=> CoA + (6Z,9Z,12Z,15Z,18Z)-3-Oxotetracosapentaenoyl-CoA (R07953, EC 2.3.1.16). Catalysed by acetyl-CoA acyltransferase 1: 116245061, 116253541, 116265507.

## Reaction sequence 108 (genes listed for only part of it)
1) L-Methionine <=> S-Adenosyl-L-methionine. Reaction R00177 (116247969, 116252878, 116252879, 116261807, 116262471), as in step 1 of reaction sequence 66.
2) S-Adenosyl-L-methionine <=> Nicotianamine. 3 S-Adenosyl-L-methionine <=> 3 5'-Methylthioadenosine + Nicotianamine (R00075, EC 2.5.1.43). Catalysed by nicotianamine synthase: 116250413, 116254804, 116262031.
3) Nicotianamine <=> 3''-Deamino-3''-oxonicotianamine. Reaction R07277. No gene is listed for this step.
4) 3''-Deamino-3''-oxonicotianamine <=> 2'-Deoxymugineic acid. 2'-Deoxymugineic acid + NAD+ <=> 3''-Deamino-3''-oxonicotianamine + NADH + H+ (R07141, EC 1.1.1.285). Catalysed by 3''-deamino-3''-oxonicotianamine reductase: 116259749. Alternatively: 2'-Deoxymugineic acid + NADP+ <=> 3''-Deamino-3''-oxonicotianamine + NADPH + H+ (R07142, EC 1.1.1.285). Catalysed by 3''-deamino-3''-oxonicotianamine reductase: 116259749.
5) 2'-Deoxymugineic acid <=> Mugineic acid. Reaction R07185. No gene is listed for this step.
6) Mugineic acid <=> 3-Epihydroxymugineic acid. Reaction R07186. No gene is listed for this step.
7) From the product of step 4: 2'-Deoxymugineic acid <=> 3-Epihydroxy-2'-deoxymugineic acid. Reaction R07187. No gene is listed for this step.
8) 3-Epihydroxy-2'-deoxymugineic acid <=> 3-Epihydroxymugineic acid. Reaction R12826. No gene is listed for this step.

## Reaction sequence 109 (genes listed for only part of it)
1) 3-Methyl-2-oxobutanoic acid <=> 2-Dehydropantoate. Reaction R01226 (116247319), as in step 2 of reaction sequence 105.
2) 2-Dehydropantoate <=> (R)-Pantoate. Reaction R02472. No gene is listed for this step.
3) New starting compound: Spermine <=> 3-Aminopropanal. Spermine + Oxygen + H2O <=> Spermidine + 3-Aminopropanal + Hydrogen peroxide (R09076, EC 1.5.3.16, 1.5.3.17). Catalysed by spermine oxidase: 116247357; polyamine oxidase: 116256983, 116257023; polyamine oxidase: 116247370, 116267545.
4) 3-Aminopropanal <=> beta-Alanine. 3-Aminopropanal + NAD+ + H2O <=> beta-Alanine + NADH + H+ (R00904, EC 1.2.1.3). Catalysed by aldehyde dehydrogenase (NAD+): 116245278, 116250570, 116259855, 116266918, 116268098; aldehyde dehydrogenase family 7 member A1: 116258957.
5) (R)-Pantoate + beta-Alanine <=> Pantothenate. Reaction R02473 (116265364), as in step 5 of reaction sequence 105.

## Reaction sequence 110
1) Chorismate <=> Prephenate. Reaction R01715 (116253495, 116256968, 116258314), as in step 1 of reaction sequence 57.
2) Prephenate <=> Phenylpyruvate. Prephenate <=> Phenylpyruvate + H2O + CO2 (R01373, EC 4.2.1.51, 4.2.1.91). Catalysed by arogenate/prephenate dehydratase: 116246176, 116247080, 116247243, 116254105, 116254463, 116261133, 116262686, 116263527, 116264234.
3) Phenylpyruvate <=> L-Phenylalanine. L-Phenylalanine + 2-Oxoglutarate <=> Phenylpyruvate + L-Glutamate (R00694, EC 2.6.1.1, 2.6.1.5, 2.6.1.9). Catalysed by aspartate aminotransferase, chloroplastic: 116251293; tyrosine aminotransferase: 116245653; histidinol-phosphate aminotransferase: 116267250; aspartate aminotransferase, cytoplasmic: 116255635; aspartate aminotransferase, mitochondrial: 116248824, 116267090; bifunctional aspartate aminotransferase and glutamate/aspartate-prephenate aminotransferase: 116262782.

## Reaction sequence 111 (genes listed for only part of it)
1) L-Methionine <=> S-Adenosyl-L-methionine. Reaction R00177 (116247969, 116252878, 116252879, 116261807, 116262471), as in step 1 of reaction sequence 66.
2) S-Adenosyl-L-methionine <=> S-Adenosyl-L-homocysteine. S-Adenosyl-L-methionine + DNA cytosine <=> S-Adenosyl-L-homocysteine + 5-Methylcytosine in DNA (R04858, EC 2.1.1.37). Catalysed by DNA (cytosine-5)-methyltransferase 1: 116246051, 116259695, 116264474.
3) S-Adenosyl-L-homocysteine <=> L-Homocysteine. S-Adenosyl-L-homocysteine + H2O <=> Adenosine + L-Homocysteine (R00192, EC 3.13.2.1). Catalysed by adenosylhomocysteinase: 116248019, 116250900.
4) L-Serine + L-Homocysteine <=> L-Cystathionine. Reaction R01290. No gene is listed for this step.

## Reaction sequence 112 (genes listed for only part of it)
1) 1-Phosphatidyl-D-myo-inositol <=> 1-Phosphatidyl-1D-myo-inositol 4-phosphate. ATP + 1-Phosphatidyl-D-myo-inositol <=> ADP + 1-Phosphatidyl-1D-myo-inositol 4-phosphate (R03361, EC 2.7.1.67). Catalysed by phosphatidylinositol 4-kinase A: 116263417; phosphatidylinositol 4-kinase B: 116262095.
2) 1-Phosphatidyl-1D-myo-inositol 4-phosphate <=> 1-Phosphatidyl-D-myo-inositol 4,5-bisphosphate. ATP + 1-Phosphatidyl-1D-myo-inositol 4-phosphate <=> ADP + 1-Phosphatidyl-D-myo-inositol 4,5-bisphosphate (R03469, EC 2.7.1.68). Catalysed by 1-phosphatidylinositol-4-phosphate 5-kinase: 116252346, 116258890, 116263107, 116265524, 116267659.
3) 1-Phosphatidyl-D-myo-inositol 4,5-bisphosphate <=> D-myo-Inositol 1,4,5-trisphosphate. 1-Phosphatidyl-D-myo-inositol 4,5-bisphosphate + H2O <=> D-myo-Inositol 1,4,5-trisphosphate + 1,2-Diacyl-sn-glycerol (R03435, EC 3.1.4.11). Catalysed by phosphatidylinositol phospholipase C, delta: 116254149.
4) D-myo-Inositol 1,4,5-trisphosphate <=> 1D-myo-Inositol 1,3,4,5-tetrakisphosphate. Reaction R03433. No gene is listed for this step.

## Reaction sequence 113 (genes listed for only part of it)
1) D-Ribulose 5-phosphate <=> D-Arabinose 5-phosphate. D-Arabinose 5-phosphate <=> D-Ribulose 5-phosphate (R01530, EC 5.3.1.13). Catalysed by arabinose-5-phosphate isomerase: 116252394.
2) D-Arabinose 5-phosphate <=> 3-Deoxy-D-manno-octulosonate 8-phosphate. 3-Deoxy-D-manno-octulosonate 8-phosphate + Orthophosphate <=> Phosphoenolpyruvate + D-Arabinose 5-phosphate + H2O (R03254, EC 2.5.1.55). Catalysed by 2-dehydro-3-deoxyphosphooctonate aldolase (KDO 8-P synthase): 116267547.
3) 3-Deoxy-D-manno-octulosonate 8-phosphate <=> 3-Deoxy-D-manno-octulosonate. Reaction R03350. No gene is listed for this step.
4) 3-Deoxy-D-manno-octulosonate <=> CMP-3-deoxy-D-manno-octulosonate. CTP + 3-Deoxy-D-manno-octulosonate <=> Diphosphate + CMP-3-deoxy-D-manno-octulosonate (R03351, EC 2.7.7.38). Catalysed by 3-deoxy-manno-octulosonate cytidylyltransferase (CMP-KDO synthetase): 116246939.

## Reaction sequence 114 (genes listed for only part of it)
1) Pyruvate <=> (R)-2-Methylmalate. Reaction R07399. No gene is listed for this step.
2) (R)-2-Methylmalate <=> 2-Methylmaleate. (R)-2-Methylmalate <=> 2-Methylmaleate + H2O (R03896, EC 4.2.1.35). Catalysed by 3-isopropylmalate/(R)-2-methylmalate dehydratase large subunit: 116265712; 3-isopropylmalate/(R)-2-methylmalate dehydratase small subunit: 116261898.
3) 2-Methylmaleate <=> D-erythro-3-Methylmalate. 2-Methylmaleate + H2O <=> D-erythro-3-Methylmalate (R03898, EC 4.2.1.35). Catalysed by 3-isopropylmalate/(R)-2-methylmalate dehydratase large subunit: 116265712; 3-isopropylmalate/(R)-2-methylmalate dehydratase small subunit: 116261898.
4) D-erythro-3-Methylmalate <=> 2-Oxobutanoate. 2-Oxobutanoate + CO2 + NADH + H+ <=> D-erythro-3-Methylmalate + NAD+ (R00994, EC 1.1.1.85). Catalysed by 3-isopropylmalate dehydrogenase: 116264414.

## Reaction sequence 115 (genes listed for only part of it)
1) D-Galactose <=> alpha-D-Galactose (R10619, EC 5.1.3.3). Catalysed by aldose 1-epimerase: 116256686, 116261788.
2) alpha-D-Galactose <=> alpha-D-Galactose 1-phosphate. Reaction R01092. No gene is listed for this step.
3) alpha-D-Galactose 1-phosphate + UDP-glucose <=> UDP-alpha-D-galactose + D-Glucose 1-phosphate. UDP-glucose + alpha-D-Galactose 1-phosphate <=> D-Glucose 1-phosphate + UDP-alpha-D-galactose (R00955, EC 2.7.7.12). Catalysed by UDPglucose--hexose-1-phosphate uridylyltransferase: 116247847.
4) UDP-alpha-D-galactose <=> UDP-glucose. UDP-glucose <=> UDP-alpha-D-galactose (R00291, EC 5.1.3.2). Catalysed by UDP-glucose 4-epimerase: 116247793, 116259324, 116261979.

## Reaction sequence 116 (genes listed for only part of it)
1) Keratan sulfate <=> (Gal)2 (GlcNAc)2 (S)3. Reaction R07805. No gene is listed for this step.
2) (Gal)2 (GlcNAc)2 (S)3 <=> (Gal)2 (GlcNAc)2 (S)2. Reaction R07806. No gene is listed for this step.
3) (Gal)2 (GlcNAc)2 (S)2 <=> (Gal)1 (GlcNAc)2 (S)2. G01977 + H2O <=> G13073 + D-Galactose (R07807, EC 3.2.1.23). Catalysed by beta-galactosidase: 116256817.
4) (Gal)1 (GlcNAc)2 (S)2 <=> (Gal)1 (GlcNAc)2 (S)1. Reaction R07808. No gene is listed for this step.
5) (Gal)1 (GlcNAc)2 (S)1 <=> (Gal)1 (GlcNAc)1 (S)1. G13074 + H2O <=> G01391 + N-Acetyl-D-glucosamine (R07809, EC 3.2.1.52). Catalysed by hexosaminidase: 116245495, 116245496, 116256204, 116258719, 116268047.
- Alternative to steps 4-5: (Gal)1 (GlcNAc)2 (S)2 <=> (Gal)1 (GlcNAc)1 (S)1. G13073 + H2O <=> G01391 + N-Acetyl-D-glucosamine 6-sulfate (R07810, EC 3.2.1.52). Catalysed by hexosaminidase: 116245495, 116245496, 116256204, 116258719, 116268047.

## Reaction sequence 117 (genes listed for only part of it)
1) Betaine <=> N,N-Dimethylglycine. Reaction R13016. No gene is listed for this step.
2) N,N-Dimethylglycine <=> Sarcosine. Reaction R01564 or R01565 or R13028. No gene is listed for this step.
3) Sarcosine <=> Glycine. Sarcosine + H2O + Oxygen <=> Glycine + Formaldehyde + Hydrogen peroxide (R00610, EC 1.5.3.1). Catalysed by sarcosine oxidase / L-pipecolate oxidase: 116264246.
4) Glycine <=> L-Serine. Reaction R00945 (116248452, 116251110, 116251372, 116253576, 116260027, 116266570, 116267271), as in step 6 of reaction sequence 15.
5) L-Serine <=> Pyruvate. L-Serine <=> Pyruvate + Ammonia (R00220, EC 4.3.1.19). Catalysed by threonine dehydratase: 116247383, 116248878.

## Reaction sequence 118 (genes listed for only part of it)
1) C22970 <=> C22971. C22970 + H2O <=> C22971 + Hexadecanoic acid (R13398, EC 3.-.-.-). Catalysed by GPI inositol-deacylase: 116250491.
2) C22971 <=> C22963. C22971 + H2O <=> C22963 + Ethanolamine phosphate (R13399, EC 3.1.-.-). Catalysed by ethanolamine phosphate phosphodiesterase: 116250012, 116261826.
3) C22963 <=> C22964. C22963 + H2O <=> C22964 + Unsaturated fatty acid (R13394, EC 3.1.1.-). Catalysed by post-GPI attachment to proteins factor 3: 116265530.
4) C22964 <=> C22965. Reaction R13396. No gene is listed for this step.

Name of this pathway: Metabolic pathways - Nymphaea colorata (blue-petal water lily)
KEGG pathway ncol01100
